One subsystem of YH_bin_32_pep (JianfengLiu1/Biohydrogen_GEMs_iMeta), a genome-scale metabolic model of an organism or community that the file does not name: 3 reactions.
The model file names no subsystems; reactions are grouped by the subsystem or pathway that their identifiers have in BiGG, VMH, KEGG or MetaCyc, so a group may be only a fragment of its pathway.

- Biotin [cytosol] <-> Biotin [extracellular space]. Release of biotin across the basolatral membrane, no gene assigned.
- Hydroxylamine [extracellular space] -> Hydroxylamine [cytosol]. HAMt, no gene assigned.
- Trimethylamine [extracellular space] <-> Trimethylamine [cytosol]. TMAMt, no gene assigned.

Subsystem: Transport of unknown mechanism